One subsystem of AGORA 1.03 Lactobacillus paracasei subsp. paracasei 8700:2, a genome-scale metabolic model of Lactobacillus paracasei subsp. paracasei 8700:2: 7 reactions and 10 genes.

1. 6-phospho-beta-galactosidase
   H2O + Lactose 6-phosphate → 6-Phospho-D-galactose + beta D-glucose  (cytosol)
   Genes: 537973.8.peg.2853

2. galactose-6-phosphate isomerase
   6-Phospho-D-galactose ⇌ D-Tagatose 6-phosphate  (cytosol)
   Genes: 537973.8.peg.2614 and 537973.8.peg.2615

3. Galactokinase
   ATP + D-Galactose → ADP + (2R,3R,4S,5R,6R)-3,4,5-trihydroxy-6-(hydroxymethyl)oxan-2-yl phosphate + H+  (cytosol)
   Genes: 537973.8.peg.2600

4. Galactose-1-Phosphate Uridylyltransferase, EC 2.7.7.10, 2.7.7.64
   (2R,3R,4S,5R,6R)-3,4,5-trihydroxy-6-(hydroxymethyl)oxan-2-yl phosphate + H+ + UTP ⇌ Diphosphate + UDP-D-galactose(2-)  (cytosol)
   Genes: 537973.8.peg.2602

5. UDPglucose 4-Epimerase, EC 5.1.3.2
   UDPglucose ⇌ UDP-D-galactose(2-)  (cytosol)
   Genes: 537973.8.peg.2018 or 537973.8.peg.2601

6. UTP-Glucose-1-Phosphate Uridylyltransferase
   D-Glucose 1-phosphate + H+ + UTP ⇌ Diphosphate + UDPglucose  (cytosol)
   Genes: 537973.8.peg.389

7. Tagatose-bisphosphate aldolase, EC 4.1.2.40
   D-Tagatose 1,6-biphosphate ⇌ Dihydroxyacetone phosphate + Glyceraldehyde 3-phosphate  (cytosol)
   Genes: 537973.8.peg.1099 or 537973.8.peg.2613

Subsystem: Galactose metabolism